Pathway: Other glycan degradation - Lacticaseibacillus paracasei ATCC 334
KEGG pathway lca00511
Organism: Lacticaseibacillus paracasei ATCC 334 (Prokaryotes > Bacteria > Bacilli > Lacticaseibacillus)
Genes are placed on KEGG's reference pathway by orthology. The organism may not use every step.
Only part of this genome's gene assignments is listed here.
Class: Metabolism > Glycan biosynthesis and metabolism

## Genes
LSEI_2750: Alpha-L-fucosidase [K01206; EC 3.2.1.51]
LSEI_2744: N4-(beta-N-acetylglucosaminyl)-L-asparaginase [K01444; EC 3.5.1.26]
LSEI_0384: evolved beta-galactosidase subunit alpha [K12111; EC 3.2.1.23]
LSEI_0291: hexosaminidase [K12373; EC 3.2.1.52]
